Pyruvate metabolism in Streptococcus pneumoniae 6963 05
Subsystem of AGORA2 Streptococcus pneumoniae 6963 05, a genome-scale metabolic model of Streptococcus pneumoniae 6963 05, version 2.01. It holds 15 reactions and 18 genes.

- Acetaldehyde + CoA + NAD+ <=> Acetyl-CoA + H+ + NADH in the cytosol. acetaldehyde dehydrogenase (acetylating) (EC 1.2.1.10), encoded by SPAR124_RS12630. MetaNetX MNXR353.
- Acetyl-CoA + Carboxybiotin-carboxyl-carrier protein => Holocarboxylase (biotin covalent bound to Lys residue of apoC) + Malonyl-CoA in the cytosol. Acetyl-CoA:carbon-dioxide ligase (ADP-forming) (EC 6.4.1.2), encoded by SPAR124_RS05175 and SPAR124_RS05180. MetaNetX MNXR48676.
- Acetyl-CoA + phosphate <=> Acetyl phosphate + CoA in the cytosol. phosphotransacetylase (EC 2.3.1.8), encoded by SPAR124_RS08285. MetaNetX MNXR4502.
- Acetate + ATP <=> Acetyl phosphate + ADP in the cytosol. acetate kinase (EC 2.7.2.1), encoded by SPAR124_RS12715. MetaNetX MNXR390.
- D-Glyceraldehyde + H+ + NADH <=> Glycerol + NAD+ in the cytosol. alcohol dehydrogenase (glycerol) (EC 1.1.1.1), encoded by SPAR124_RS12630 or SPAR124_RS11640 or SPAR124_RS04580. MetaNetX MNXR68334.
- H2O + (S)-lactaldehyde + NAD+ => 2 H+ + L-lactate + NADH in the cytosol. Lactaldehyde Dehydrogenase (EC 1.2.1.22), encoded by SPAR124_RS13380. Rhea 14280; KEGG R01446; MetaNetX MNXR101018.
- 2 Ferricytochrome c + L-lactate => 2 Ferrocytochrome C + 2 H+ + Pyruvate in the cytosol. L-Lactate dehydrogenase, irreversible, encoded by SPAR124_RS08730.
- CoA + Pyruvate => Acetyl-CoA + Formate in the cytosol. pyruvate formate lyase (EC 2.3.1.54), encoded by (SPAR124_RS05320 or SPAR124_RS04420) or (SPAR124_RS04390 or SPAR124_RS12310). MetaNetX MNXR4175.
- H+ + O2 + phosphate + Pyruvate => Acetyl phosphate + CO2 + Hydrogen peroxide in the cytosol. pyruvate oxidase (EC 1.2.3.3), encoded by SPAR124_RS06515. MetaNetX MNXR4372.
- L-lactate + Ubiquinone-8 => Pyruvate + Ubiquinol-8 in the cytosol. L-Lactate dehydrogenase (ubiquinone) (EC 1.1.2.3), encoded by SPAR124_RS08730. MetaNetX MNXR55668.
- L-lactate + Menaquinone 8 => Menaquinol 8 + Pyruvate in the cytosol. L-Lactate dehydrogenase (menaquinone) (EC 1.1.2.3), encoded by SPAR124_RS08730. MetaNetX MNXR69304.
- H+ + Oxaloacetate + phosphate <=> CO2 + H2O + Phosphoenolpyruvate in the cytosol. phosphoenolpyruvate carboxylase, reversible (EC 4.1.1.31), encoded by SPAR124_RS08135. MetaNetX MNXR4381.
- glycerone + Phosphoenolpyruvate => Dihydroxyacetone phosphate + Pyruvate in the cytosol. Dihydroxyacetone phosphotransferase (EC 2.7.1.121), encoded by SPAR124_RS08535 or SPAR124_RS08535. MetaNetX MNXR1539.
- H2O + (R)-S-lactoylglutathionate(1-) => Reduced glutathione + H+ + D-lactate in the cytosol. Hydroxyacylglutathione Hydrolase (EC 3.1.2.6), encoded by SPAR124_RS10560. Rhea 25248; KEGG R01736; MetaNetX MNXR100353.
- Reduced glutathione + methylglyoxal => (R)-S-lactoylglutathionate(1-) in the cytosol. Lactoylglutathione Lyase (EC 4.4.1.5), encoded by SPAR124_RS07650. Rhea 19072; KEGG R02530; MetaNetX MNXR100355.